Aminobenzoate degradation in Clostridium clostridioforme 90A1
Subsystem of AGORA2 Clostridium clostridioforme 90A1, a genome-scale metabolic model of Clostridium clostridioforme 90A1, version 2.01. It holds 3 reactions and 4 genes.

1. 4 hydroxybenzoate carboxy lyase phenol forming
   4-hydroxybenzoate + H+ <-> CO2 + Phenol  (cytosol)
   Genes: WP_002586233.1 or HMPREF1087_RS13305

2. Dihydrophloroglucinol hydrolase
   Dihydrophloroglucinol + H2O <-> 3-Hydroxy-5-oxohexanoate + H+  (cytosol)
   Genes: HMPREF1087_RS05125

3. Mandelonitrile benzaldehyde-lyase
   Benzaldehyde cyanohydrin <-> Benzaldehyde + hydrogen cyanide  (cytosol)
   Genes: WP_002588282.1